One subsystem of AGORA2 Escherichia coli NE1487, a genome-scale metabolic model of Escherichia coli NE1487, version 2.01: 29 reactions and 32 genes.

1. 4-amino-4-deoxychorismate synthase, EC 2.6.1.85
   chorismate + L-glutamine -> 4-amino-4-deoxychorismate + L-glutamate  (cytosol)
   Genes: 1005485.3.2753_22.peg or 1005485.3.4471_21.peg

2. 4-aminobenzoate synthase, EC 4.1.3.38
   4-amino-4-deoxychorismate -> 4-Aminobenzoate + H+ + Pyruvate  (cytosol)
   Genes: 1005485.3.1769.peg

3. dihydropteroate synthase, EC 2.5.1.15
   2-Amino-4-hydroxy-6-hydroxymethyl-7,8-dihydropteridine + 4-Aminobenzoate -> Dihydropteroate + H2O  (cytosol)
   Genes: (WP_000764731.1 or BF01_RS05330) or WP_000445231.1

4. dihydrofolate synthase, EC 6.3.2.12
   ATP + Dihydropteroate + L-glutamate -> ADP + 7,8-Dihydrofolate + H+ + phosphate  (cytosol)
   Genes: 1005485.3.3411_11_19.peg

5. dihydrofolate reductase, EC 1.5.1.3
   7,8-Dihydrofolate + NADP+ <-> Folate + NADPH  (cytosol)
   Genes: BF01_RS13470 or (BF01_RS23970 or WP_000624372.1)

6. Dihydrofolate Reductase, EC 1.5.1.3
   7,8-Dihydrofolate + H+ + NADPH <-> NADP+ + 5,6,7,8-Tetrahydrofolate  (cytosol)
   Genes: 1005485.3.287_12.peg

7. 5-Formyltetrahydrofolate:L-glutamate N-formiminotransferase
   5-formyltetrahydrofolate(2-) + L-glutamate <-> H+ + N-Formyl-L-glutamate + 5,6,7,8-Tetrahydrofolate  (cytosol)
   Genes: BF01_RS04855 or WP_000004459.1

8. TetrahydrofolateL-glutamate gamma-ligase (ADP-forming), EC 6.3.2.17
   ATP + L-glutamate + 5,6,7,8-Tetrahydrofolate -> ADP + H+ + phosphate + Tetrahydrofolyl-[Glu](2)  (cytosol)
   Genes: 1005485.3.3411_11_19.peg

9. Glutamate formiminotransferase (EC 2.1.2.5) @ Glutamate formyltransferase
   5-Formiminotetrahydrofolate + L-glutamate <-> N-Formimidoyl-L-glutamate + H+ + 5,6,7,8-Tetrahydrofolate  (cytosol)
   Genes: WP_000004459.1 or BF01_RS04855

10. Glycine Cleavage System, EC 2.1.2.10
   Glycine + NAD+ + 5,6,7,8-Tetrahydrofolate -> CO2 + 5,10-Methylenetetrahydrofolate + NADH + Ammonium  (cytosol)
   Genes: BF01_RS08570 or WP_001028610.1

11. methylenetetrahydrofolate reductase NADPH2, EC 1.5.1.20
   5-Methyltetrahydrofolate + NADP+ <-> 2 H+ + 5,10-Methylenetetrahydrofolate + NADPH  (cytosol)
   Genes: WP_001008791.1 or BF01_RS01410

12. Methylenetetrahydrofolate Dehydrogenase (NADP), EC 1.5.1.5
   5,10-Methylenetetrahydrofolate + NADP+ <-> 5,10-Methenyltetrahydrofolate + NADPH  (cytosol)
   Genes: BF01_RS21285 and BF01_RS21285

13. aminomethyltransferase
   5-formyltetrahydrofolate(2-) + H+ <-> H2O + 5,10-Methenyltetrahydrofolate  (cytosol)
   Genes: BF01_RS08570 or WP_001028610.1

14. Methenyltetrahydrofolate Cyclohydrolase, EC 3.5.4.9
   H2O + 5,10-Methenyltetrahydrofolate <-> 10-Formyltetrahydrofolate + H+  (cytosol)
   Genes: BF01_RS21285 and BF01_RS21285

15. Folylpolyglutamate Synthetase (10Fthf), EC 6.3.2.17
   10-Formyltetrahydrofolate + ATP + 4 L-glutamate -> 10-formyltetrahydrofolate-[Glu](5) + ADP + 3 H2O + H+ + phosphate  (cytosol)
   Genes: BF01_RS09405 and BF01_RS09405

16. formyltetrahydrofolate deformylase, EC 3.5.1.10
   10-Formyltetrahydrofolate + H2O -> Formate + H+ + 5,6,7,8-Tetrahydrofolate  (cytosol)
   Genes: BF01_RS15965 or WP_000555853.1

17. rxn03005
   N2-Formyl-N1-(5-phospho-D-ribosyl)glycinamide + 2 H+ + 5,6,7,8-Tetrahydrofolate <-> N1-(5-Phospho-D-ribosyl)glycinamide + H2O + 5,10-Methenyltetrahydrofolate  (cytosol)
   Genes: BF01_RS08570 or WP_001028610.1

18. dihydropteroate synthase, EC 2.5.1.15
   2-Amino-4-hydroxy-6-hydroxymethyl-7,8-dihydropteridine diphosphate + 4-Aminobenzoate -> Dihydropteroate + Diphosphate  (cytosol)
   Genes: 1005485.3.4312.peg

19. alkaline phosphatase (Dihydroneopterin), EC 3.1.3.1
   7,8-dihydroneopterin 3-triphosphate(4-) + 3 H2O -> Dihydroneopterin + 2 H+ + 3 phosphate  (cytosol)
   Genes: WP_001301493.1 or BF01_RS22035

20. dihydroneopterin aldolase, EC 4.1.2.25
   Dihydroneopterin -> 2-Amino-4-hydroxy-6-hydroxymethyl-7,8-dihydropteridine + glycolaldehyde  (cytosol)
   Genes: 1005485.3.4189_7.peg

21. 2-amino-4-hydroxy-6-hydroxymethyldihydropteridine diphosphokinase, EC 2.7.6.3
   2-Amino-4-hydroxy-6-hydroxymethyl-7,8-dihydropteridine + ATP -> 2-Amino-4-hydroxy-6-hydroxymethyl-7,8-dihydropteridine diphosphate + AMP + H+  (cytosol)
   Genes: 1005485.3.384.peg

22. Meso-diaminopimelate D-dehydrogenase, EC 1.4.1.16
   meso-2,6-Diaminoheptanedioate + H2O + NADP+ <-> H+ + L-2-Amino-6-oxopimelate + NADPH + Ammonium  (cytosol)
   Genes: 1005485.3.3932.peg

23. Dihydroneopterin triphosphate pyrophosphatase, EC 3.6.1.-
   7,8-dihydroneopterin 3-triphosphate(4-) + H2O -> Dihydroneopterin monophosphate + H+ + Diphosphate  (cytosol)

24. Dihydroneopterin monophosphate dephosphorylase, EC 3.6.1.-
   Dihydroneopterin monophosphate + H2O -> Dihydroneopterin + phosphate  (cytosol)

25. 5-Formethyltetrahydrofolate Cyclo-Ligase, EC 6.3.3.2
   5-formyltetrahydrofolate(2-) + ATP -> ADP + 5,10-Methenyltetrahydrofolate + phosphate  (cytosol)
   Genes: WP_000192748.1 or BF01_RS06610

26. GTP 7, 8-8, 9-Dihydrolase, EC 3.5.4.16
   GTP + H2O -> Formamidopyrimidine nucleoside triphosphate  (cytosol)
   Genes: BF01_RS10160 or (BF01_RS02740 or WP_001065705.1)

27. Formamidopyrimidine Nucleoside Triphosphate 7, 8-8, 9-Dihydrolase, EC 3.5.4.16
   Formamidopyrimidine nucleoside triphosphate + H2O -> 2,5-Diaminopyrimidine nucleoside triphosphate + Formate + H+  (cytosol)
   Genes: BF01_RS10160 or (BF01_RS02740 or WP_001065705.1)

28. GTP 7, 8-8, 9-Dihydrolase, EC 3.5.4.16
   2,5-Diaminopyrimidine nucleoside triphosphate -> 2,5-Diamino-6-(5-triphosphoryl-3,4-trihydroxy-2-oxopentyl)- amino-4-oxopyrimidine  (cytosol)
   Genes: BF01_RS10160 or (WP_001065705.1 or BF01_RS02740)

29. 2-Amino-4-Hydroxy-6- (Erythro-1, 2, 3-Trihydroxypropyl) Dihydropteridine Triphosphate 7, 8-8, 9-Dihydrolase, EC 3.5.4.16
   7,8-dihydroneopterin 3-triphosphate(4-) + H2O -> 2,5-Diamino-6-(5-triphosphoryl-3,4-trihydroxy-2-oxopentyl)- amino-4-oxopyrimidine  (cytosol)
   Genes: BF01_RS10160 or (BF01_RS02740 or WP_001065705.1)

Genes: BF01_RS04855, WP_000004459.1, 1005485.3.1769.peg, 1005485.3.2753_22.peg, 1005485.3.4471_21.peg, WP_001301493.1, BF01_RS22035, 1005485.3.3932.peg, BF01_RS13470, BF01_RS23970, WP_000624372.1, 1005485.3.287_12.peg, 1005485.3.3411_11_19.peg, 1005485.3.4189_7.peg, WP_000764731.1, BF01_RS05330, WP_000445231.1, 1005485.3.4312.peg, BF01_RS08570, WP_001028610.1, BF01_RS09405, WP_000192748.1, BF01_RS06610, BF01_RS15965, WP_000555853.1, 1005485.3.384.peg, WP_001008791.1, BF01_RS01410, BF01_RS21285, BF01_RS10160, BF01_RS02740, WP_001065705.1

Subsystem: Folate metabolism